NAD metabolism in Mycobacterium avium subsp paratuberculosis JQ6
Subsystem of AGORA2 Mycobacterium avium subsp paratuberculosis JQ6, a genome-scale metabolic model of Mycobacterium avium subsp paratuberculosis JQ6, version 2.01. It holds 18 reactions and 20 genes.
Reactions are grouped by the subsystem they have in other AGORA2 strains.

1. L-aspartate oxidase (ASPO5), EC 1.4.3.16
   L-aspartate + Fumarate => H+ + Iminoaspartate + Succinate  (cytoplasm)

2. quinolinate synthase (QULNS), EC 4.1.99.-
   Dihydroxyacetone phosphate + Iminoaspartate => 2 H2O + phosphate + quinolinate(2-)  (cytoplasm)
   Genes: 1112208.3.4467.peg
   MetaNetX MNXR84092

3. Nicotinate-Nucleotide Diphosphorylase (Carboxylating) (NNDPR), EC 2.4.2.19
   2 H+ + 5-Phospho-alpha-D-ribose 1-diphosphate + quinolinate(2-) => CO2 + Nicotinate D-ribonucleotide + Diphosphate  (cytoplasm)
   Genes: 1112208.3.4469.peg
   Rhea 12736; KEGG R03348; MetaNetX MNXR101980

4. Nicotinate-Nucleotide Adenylyltransferase (NNATr), EC 2.7.7.1, 2.7.7.18
   ATP + H+ + Nicotinate D-ribonucleotide => Deamino-NAD+ + Diphosphate  (cytoplasm)
   Genes: 1112208.3.4117_4.peg
   Rhea 22863; KEGG R03005; MetaNetX MNXR101978

5. NAD synthase (nh3) (NADS1), EC 6.3.1.5, 6.3.5.1
   ATP + Deamino-NAD+ + Ammonium => AMP + H+ + NAD+ + Diphosphate  (cytoplasm)
   Genes: 1112208.3.4102.peg
   Rhea 21191; KEGG R00189; MetaNetX MNXR101897

6. NAD Synthase (Glutamine-Hydrolysing) (NADS2), EC 6.3.5.1
   ATP + Deamino-NAD+ + L-glutamine + H2O => AMP + L-glutamate + H+ + NAD+ + Diphosphate  (cytoplasm)
   Genes: IC39_RS18250
   Rhea 24387; KEGG R00257; MetaNetX MNXR97678

7. Nicotinate-nucleotide dimethylbenzimidazole phosphoribosyltransferase (NNDMBRT), EC 2.4.2.21
   5,6-Dimethylbenzimidazole + Nicotinate D-ribonucleotide => N1-(5-Phospho-alpha-D-ribosyl)-5,6-dimethylbenzimidazole + H+ + Nicotinate  (cytoplasm)
   MetaNetX MNXR3837

8. NAPRTase (NAPRT), EC 2.4.2.11
   H+ + Nicotinate + 5-Phospho-alpha-D-ribose 1-diphosphate => Nicotinate D-ribonucleotide + Diphosphate  (cytoplasm)
   Genes: WP_042908454.1 or IC39_RS05435
   MetaNetX MNXR101910

9. Nicotinamide-D-Ribonucleotide Amidohydrolase (r0527), EC 3.5.1.42
   H2O + NMN <=> Ammonium + Nicotinate D-ribonucleotide  (cytoplasm)
   Genes: IC39_RS22175
   MetaNetX MNXR83456

10. L-aspartate oxidase (ASPO6), EC 1.4.3.16
   L-aspartate + O2 => Hydrogen peroxide + H+ + Iminoaspartate  (cytoplasm)
   Genes: 1112208.3.4468.peg
   MetaNetX MNXR81767

11. NAD Kinase (NADK), EC 2.7.1.23
   ATP + NAD+ => ADP + H+ + NADP+  (cytoplasm)
   Genes: IC39_RS20385
   Rhea 18632; KEGG R00104; MetaNetX MNXR101882

12. NAD kinase (dTTP) (NADK2), EC 2.7.1.23
   dTTP + NAD+ => dTDP + H+ + NADP+  (cytoplasm)
   Genes: IC39_RS20385
   MetaNetX MNXR94325

13. NADP phosphatase (NADPPPS), EC 3.1.3.-, 3.1.3.1, 3.1.3.2
   H2O + NADP+ => NAD+ + phosphate  (cytoplasm)
   Genes: WP_042908602.1

14. nicotinamide-nucleotide adenylyltransferase (NMNAT), EC 2.7.7.1, 2.7.7.18
   ATP + H+ + NMN => NAD+ + Diphosphate  (cytoplasm)
   Genes: IC39_RS18320
   Rhea 21363; KEGG R00137; MetaNetX MNXR95841

15. NMN phosphatase (NMNPH), EC 3.1.3.2
   ADP + H+ + NMN => ATP + N-Ribosylnicotinamide  (cytoplasm)
   Genes: IC39_RS14730
   MetaNetX MNXR4644

16. nicotinamidase (NNAM), EC 3.5.1.19
   H2O + Nicotinamide => Nicotinate + Ammonium  (cytoplasm)
   Genes: IC39_RS18245 or IC39_RS22470
   MetaNetX MNXR83458

17. NAD(P) transhydrogenase (B-specific) (THD1), EC 1.6.1.1
   NAD+ + NADPH <=> NADH + NADP+  (cytoplasm)
   Genes: IC39_RS15085 or IC39_RS15080 or IC39_RS10155 or WP_003874195.1 or IC39_RS10150
   MetaNetX MNXR3771

18. NAD(P) transhydrogenase (THD2), EC 1.6.1.1
   2 H+ [extracellular] + NADH [cytoplasm] + NADP+ [cytoplasm] => 2 H+ [cytoplasm] + NAD+ [cytoplasm] + NADPH [cytoplasm]
   Genes: ((WP_003874195.1 or IC39_RS10150) and IC39_RS10155) or IC39_RS15080 or IC39_RS15085
   MetaNetX MNXR5035